Histidine metabolism in Allorhizobium ampelinum S4
Subsystem of KBase model GCF_000016285.1, a genome-scale metabolic model of Allorhizobium ampelinum S4. It holds 16 reactions and 35 genes.
The model file names no subsystems; reactions are grouped by the subsystem or pathway that their identifiers have in BiGG, VMH, KEGG or MetaCyc, so a group may be only a fragment of its pathway.

- 2-Oxoglutarate + L-histidinol-phosphate <=> L-Glutamate + imidazole acetol-phosphate in the cytosol. 5-Amino-2-oxopentanoate:2-oxoglutarate aminotransferase (EC 2.6.1.9), encoded by AVI_RS15945 and AVI_RS23275 and AVI_RS05595 and AVI_RS11655.
- H2O + N-Formyl-L-glutamate <=> L-Glutamate + Formate in the cytosol. N-Formyl-L-glutamate amidohydrolase (EC 3.5.1.68), encoded by AVI_RS04125 and AVI_RS25025 and AVI_RS21415 and AVI_RS14780.
- ATP + PRPP => PPi + H+ + Phosphoribosyl-ATP in the cytosol. 1-(5-phospho-D-ribosyl)-ATP:diphosphate phospho-alpha-D-ribosyl-transferase (EC 2.4.2.17), encoded by AVI_RS20725 or AVI_RS20730.
- H2O + Phosphoribosyl-ATP => PPi + 2 H+ + Phosphoribosyl-AMP in the cytosol. Phosphoribosyl-ATP pyrophosphohydrolase (EC 3.6.1.31), encoded by AVI_RS08615 and AVI_RS00175.
- H2O + Phosphoribosyl-AMP <=> phosphoribosylformiminoaicar-phosphate in the cytosol. 1-(5-phospho-D-ribosyl)-AMP 1,6-hydrolase (EC 3.5.4.19), encoded by AVI_RS08615 and AVI_RS00175.
- H+ + phosphoribosylformiminoaicar-phosphate <=> phosphoribulosylformimino-AICAR-phosphate in the cytosol. N-(5'-Phospho-D-ribosylformimino)-5-amino-1- (5''-phospho-D-ribosyl)-4-imidazolecarboxamide ketol-isomerase (EC 5.3.1.16), encoded by AVI_RS00165.
- L-Glutamine + phosphoribulosylformimino-AICAR-phosphate => L-Glutamate + 2 H+ + D-erythro-imidazol-glycerol-phosphate + AICAR in the cytosol. Imidazole-glycerol-3-phosphate synthase (EC 2.4.2.-, 4.1.3.-, 4.3.2.10), encoded by AVI_RS00160 and AVI_RS00170.
- D-erythro-imidazol-glycerol-phosphate => H2O + imidazole acetol-phosphate in the cytosol. D-erythro-1-(Imidazol-4-yl)glycerol 3-phosphate hydro-lyase (EC 4.2.1.19), encoded by AVI_RS00155.
- H2O + L-histidinol-phosphate => Phosphate + L-Histidinol in the cytosol. L-Histidinol-phosphate phosphohydrolase (EC 3.1.3.15), encoded by AVI_RS14775 or AVI_RS28050.
- NAD + L-Histidinol <=> NADH + H+ + L-Histidinal in the cytosol. L-Histidinol:NAD+ oxidoreductase (EC 1.1.1.23), encoded by AVI_RS02590.
- H2O + NAD + L-Histidinal => NADH + 2 H+ + L-Histidine in the cytosol. L-Histidinal:NAD+ oxidoreductase (EC 1.1.1.23), encoded by AVI_RS02590.
- L-Histidine => NH3 + Urocanate in the cytosol. L-histidine ammonia-lyase (urocanate-forming) (EC 4.3.1.3), encoded by AVI_RS27845 and AVI_RS21420 and AVI_RS02050.
- H+ + 4-Imidazolone-5-propanoate <=> H2O + Urocanate in the cytosol. 4,5-Dihydro-4-oxo-5-imidazolepropanoate hydro-lyase (EC 4.2.1.49), encoded by AVI_RS21410.
- H2O + H+ + 4-Imidazolone-5-propanoate => N-Formimino-L-glutamate in the cytosol. 4-imidazolone-5-propanoate amidohydrolase (EC 3.5.2.7), encoded by AVI_RS21425.
- H2O + N-Formimino-L-glutamate <=> NH3 + N-Formyl-L-glutamate in the cytosol. N-Formimino-L-glutamate iminohydrolase (EC 3.5.3.13), encoded by AVI_RS21430.
- H2O + NAD + Imidazole acetaldehyde => NADH + 2 H+ + 4-Imidazoleacetate in the cytosol. Imidazole acetaldehyde:NAD+ oxidoreductase (EC 1.2.1.3), encoded by AVI_RS14095 and AVI_RS18810 and AVI_RS22015 and AVI_RS19235 and AVI_RS26735 and AVI_RS20230 and AVI_RS25095 and AVI_RS21395 and AVI_RS12550 and AVI_RS18350.